Cardiolipin Biosynthesis CL(18:1(9Z)/22:5(7Z,10Z,13Z,16Z,19Z)/20:4(5Z,8Z,11Z,14Z)/16:1(9Z)) (SMP0293677, PW299304)

Organism: Mus musculus
Category: Metabolite Pathway / Metabolic
Propagated by homology from PW217889

Description:
Cardiolipin (CL) is an important component of the inner mitochondrial membrane where it constitutes about 20% of the total lipid composition. It is essential for the optimal function of numerous enzymes that are involved in mitochondrial energy metabolism (Wikipedia). Cardiolipin biosynthesis occurs mainly in the mitochondria, but there also exists an alternative synthesis route for CDP-diacylglycerol that takes place in the endoplasmic reticulum. This second route may supplement this pathway. All membrane-localized enzymes are coloured dark green in the image. First, dihydroxyacetone phosphate (or glycerone phosphate) from glycolysis is used by the cytosolic enzyme glycerol-3-phosphate dehydrogenase [NAD(+)] to synthesize sn-glycerol 3-phosphate. Second, the mitochondrial outer membrane enzyme glycerol-3-phosphate acyltransferase esterifies an acyl-group to the sn-1 position of sn-glycerol 3-phosphate to form 1-acyl-sn-glycerol 3-phosphate (lysophosphatidic acid or LPA). Third, the enzyme 1-acyl-sn-glycerol-3-phosphate acyltransferase converts LPA into phosphatidic acid (PA or 1,2-diacyl-sn-glycerol 3-phosphate) by esterifying an acyl-group to the sn-2 position of the glycerol backbone. PA is then transferred to the inner mitochondrial membrane to continue cardiolipin synthesis. Fourth, magnesium-dependent phosphatidate cytidylyltransferase catalyzes the conversion of PA into CDP-diacylglycerol. Fifth, CDP-diacylglycerol--glycerol-3-phosphate 3-phosphatidyltransferase synthesizes phosphatidylglycerophosphate (PGP). Sixth, phosphatidylglycerophosphatase and protein-tyrosine phosphatase dephosphorylates PGP to form phosphatidylglycerol (PG). Last, cardiolipin synthase catalyzes the synthesis of cardiolipin by transferring a phosphatidyl group from a second CDP-diacylglycerol to PG. It requires a divalent metal cation cofactor.

Reactions among these elements:
1. Dihydroxyacetone phosphate + NADH => Glycerol 3-phosphate + NAD; catalyst: Glycerol-3-phosphate dehydrogenase [NAD(+)], cytoplasmic (Gpd1)
2. Oleoyl-CoA + Glycerol 3-phosphate => Coenzyme A + LysoPA(18:1(9Z)/0:0); catalyst: Glycerol-3-phosphate acyltransferase (Gpam), glycerol-3-phosphate acyltransferase
3. LysoPA(18:1(9Z)/0:0) + Clupanodonoyl-CoA => PA(18:1(9Z)/22:5(7Z,10Z,13Z,16Z,19Z)) + Coenzyme A; catalyst: 1-Acyl-sn-glycerol-3-phosphate acyltransferase epsilon (Agpat5)
4. Cytidine triphosphate + PA(18:1(9Z)/22:5(7Z,10Z,13Z,16Z,19Z)) => Pyrophosphate + CDP-DG(18:1(9Z)/22:5(7Z,10Z,13Z,16Z,19Z)); catalyst: Phosphatidate cytidylyltransferase 2 (Cds2)
5. CDP-DG(18:1(9Z)/22:5(7Z,10Z,13Z,16Z,19Z)) + Glycerol 3-phosphate => PGP(18:1(9Z)/22:5(7Z,10Z,13Z,16Z,19Z)) + Cytidine monophosphate; catalyst: CDP-diacylglycerol--glycerol-3-phosphate 3-phosphatidyltransferase, mitochondrial (Pgs1)

Proteins:
Glycerol-3-phosphate dehydrogenase [NAD(+)], cytoplasmic (Gpd1, P13707); Glycerol-3-phosphate dehydrogenase [NAD(+)], cytoplasmic (Gpd1, Q5DTS5); 1-Acyl-sn-glycerol-3-phosphate acyltransferase epsilon (Agpat5, Q9D1E8); 1-acyl-sn-glycerol-3-phosphate acyltransferase epsilon (Agpat5, Q8CGN6); Phosphatidate cytidylyltransferase 2 (Cds2, Q99L43); Phosphatidate cytidylyltransferase 2 (Cds2, Q6NSU1); CDP-diacylglycerol--glycerol-3-phosphate 3-phosphatidyltransferase, mitochondrial (Pgs1, Q8BHF7); CDP-diacylglycerol--glycerol-3-phosphate 3-phosphatidyltransferase, mitochondrial (Pgs1, Q8R4R7); Phosphatidylglycerophosphatase and protein-tyrosine phosphatase 1 (Ptpmt1, Q66GT5); Phosphatidylglycerophosphatase and protein-tyrosine phosphatase 1 (Ptpmt1, Q9D622); Glycerol-3-phosphate acyltransferase; Cardiolipin synthase

Genes in the diagram:
Gpam, Crls1

Metabolites:
CDP-DG(18:1(9Z)/22:5(7Z,10Z,13Z,16Z,19Z)); CDP-DG(20:4(5Z,8Z,11Z,14Z)/16:1(9Z)); Clupanodonoyl-CoA; Coenzyme A; Cytidine monophosphate; Cytidine triphosphate; Dihydroxyacetone phosphate; Glycerol 3-phosphate; Hydrogen Ion; LysoPA(18:1(9Z)/0:0); NAD; NADH; Oleoyl-CoA; PA(18:1(9Z)/22:5(7Z,10Z,13Z,16Z,19Z)); PG(16:0/16:0); PGP(18:1(9Z)/22:5(7Z,10Z,13Z,16Z,19Z)); Phosphate; Pyrophosphate; Water

References:
PMID 3027100, PMID 3755721, PMID 3015943, PMID 1721057, PMID 16682971, PMID 16141072